Riboflavin metabolism in Staphylococcus aureus subsp. aureus T0131
Subsystem of Path2Models BMID000000142623, a genome-scale metabolic model of Staphylococcus aureus subsp. aureus T0131. It holds 11 reactions and 6 genes.
The model assigns no subsystems; reactions are grouped by the KEGG pathway of their KEGG reaction, so a group may be only a fragment of its pathway. Arrows are two-way because the pipeline did not curate directions.

1. ATP:FMN adenylyltransferase, EC 2.7.7.2
   H(+) + ATP + flavin mononucleotide <-> diphosphate(3-) + FAD  (intracellular)
   Genes: SAT0131_01326

2. GTP 7,8-8,9-dihydrolase (diphosphate-forming), EC 3.5.4.25
   3 H2O + GTP <-> 2 H(+) + diphosphate(3-) + formate + 2,5-diamino-4-hydroxy-6-(5-phosphonatoribosylamino)pyrimidine(3-)  (intracellular)
   Genes: SAT0131_01883

3. 2,5-Diamino-6-hydroxy-4-(5-phosphoribosylamino)-pyrimidine 2-aminohydrolase, EC 3.5.4.26
   H(+) + H2O + 2,5-diamino-4-hydroxy-6-(5-phosphonatoribosylamino)pyrimidine(3-) <-> NH4(+) + 5-amino-6-(5-phospho-D-ribosylamino)uracil  (intracellular)
   Genes: SAT0131_01885

4. 5-amino-6-(5-phosphoribitylamino)uracil:NADP+ 1'-oxidoreductase, EC 1.1.1.193
   H(+) + 5-amino-6-(5-phospho-D-ribosylamino)uracil + NADPH <-> 5-amino-6-(5-phospho-D-ribitylamino)uracil + NADP(+)  (intracellular)
   Genes: SAT0131_01885

5. FMNH2:NADP+ oxidoreductase, EC 1.5.1.-, 1.5.1.29, 1.5.1.38, 1.5.1.39
   2 H(+) + flavin mononucleotide + NADPH <-> FMNH2 + NADP(+)  (intracellular)
   Genes: SAT0131_00344

6. FMNH2:NAD+ oxidoreductase, EC 1.5.1.-, 1.5.1.29, 1.5.1.39, 1.5.1.41, 1.5.1.42
   2 H(+) + NADH(2-) + flavin mononucleotide <-> FMNH2 + NAD(+)  (intracellular)
   Genes: SAT0131_00344

7. D-ribulose 5-phosphate formate-lyase (L-3,4-dihydroxybutan-2-one 4-phosphate-forming), EC 4.1.99.12
   H(+) + 1-deoxy-L-glycero-tetrulose 4-phosphate + formate <-> D-ribulose 5-phosphate(2-)  (intracellular)
   Genes: SAT0131_01883

8. ATP:riboflavin 5'-phosphotransferase, EC 2.7.1.26
   H(+) + flavin mononucleotide + ADP <-> riboflavin + ATP  (intracellular)
   Genes: SAT0131_01326

9. 6,7-Dimethyl-8-(1-D-ribityl)lumazine:6,7-dimethyl-8-(1-D-ribityl)lumazine 2,3-butanediyltransferase, EC 2.5.1.9
   H(+) + riboflavin + 5-amino-6-(D-ribitylamino)uracil <-> H(+) + 2 6,7-dimethyl-8-(1-D-ribityl)lumazine  (intracellular)
   Genes: SAT0131_01884

10. 5-amino-6-(D-ribitylamino)uracil butanedionetransferase, EC 2.5.1.78, 2.5.1.9
   H(+) + 6,7-dimethyl-8-(1-D-ribityl)lumazine + 2 H2O + phosphate <-> H(+) + 1-deoxy-L-glycero-tetrulose 4-phosphate + 5-amino-6-(D-ribitylamino)uracil  (intracellular)
   Genes: SAT0131_01882

11. CTP:riboflavin 5'-phosphotransferase, EC 2.7.1.161
   H(+) + CDP + flavin mononucleotide <-> riboflavin + CTP(3-)  (intracellular)
   Genes: SAT0131_01326